One subsystem of Sphingomonas_sp_MAG_02_testmultiplegenomes (TheMEMOLab/SalmonMicrobialGenomeAtlas_SMGA), a genome-scale metabolic model of an organism or community that the file does not name: 4 reactions and 3 genes.

reaction | equation | compartment | EC | gene rule | PMID
Myo-inositol-1-phosphate isomerase | 1D-myo-inositol 1-phosphate(2-) <=> D-Glucose 6-phosphate | cytosol | - | Sphingomonas_sp._MAG_02__testmultiplegenomes.RAST.CDS.2138 | -
Myo-Inositol 1-Phosphatase | H2O + 1D-myo-inositol 1-phosphate(2-) => myo-inositol + phosphate | cytosol | 3.1.3.25 | Sphingomonas_sp._MAG_02__testmultiplegenomes.RAST.CDS.1408 or Sphingomonas_sp._MAG_02__testmultiplegenomes.RAST.CDS.3625 | -
Myo-Inositol 3-Phosphatase | H2O + 1D-myo-inositol 3-phosphate(2-) => myo-inositol + phosphate | cytosol | 3.1.3.25 | Sphingomonas_sp._MAG_02__testmultiplegenomes.RAST.CDS.3625 or Sphingomonas_sp._MAG_02__testmultiplegenomes.RAST.CDS.1408 | -
Myo-Inositol 4-Phosphatase | H2O + 1D-myo-inositol 4-phosphate(2-) => myo-inositol + phosphate | cytosol | 3.1.3.25 | Sphingomonas_sp._MAG_02__testmultiplegenomes.RAST.CDS.3625 or Sphingomonas_sp._MAG_02__testmultiplegenomes.RAST.CDS.1408 | -

Subsystem: Inositol phosphate metabolism